PROTEIN MODIFICATION in an organism or community that the file does not name
Subsystem of reduced_model_ZeLa_P4_Bio144 (LewisLabUCSD/iCHO3K), a genome-scale metabolic model of an organism or community that the file does not name. It holds 3 reactions and 199 genes.

reaction | equation | compartment | EC | gene rule | PMID
HMR_7624: [Protein ADP-Ribosylarginine] Hydrolase | h2o + protein-omega-n-(adenosine-5'-diphosphate-d-ribosyl)-l-arginine => protein-l-arginine + adpribose c15h21n5o14p2 | cytosol | - | Adprh | -
HMR_7617: Receptor Protein-Tyrosine Kinase | atp c10h12n5o13p3 + protein-tyrosine => adp c10h12n5o10p2 + protein tyrosine phosphate | cytosol | - | Fgr or Matk or Dyrk4 or Btk or Fyn or Clk1 or Insrr or Musk or Map2k3 or Flt4 or Epha3 or Ros1 or Styk1 or Tnk2 or Ltk or Erbb3 or Map2k4 or Tie1 or Fgfr2 or Fgfr3 or Tesk2 or Epha8 or LOC100774072 or Map2k7 or Fgfr1 or Tyro3 or Jak2 or Abl1 or Ptk6 or Hck or Bmx or Flt1 or Csk or Dyrk1b or Tyk2 or Jak3 or Met or Ephb6 or Tesk1 or LOC100771767 or Frk or LOC100774485 or Ttk or Clk4 or Itk or Pdgfrb or LOC100767740 or Epha4 or Tek or Ptk2b or Flt3 or Map2k2 or Dyrk2 or Kdr or Ephb2 or Pdgfra or Epha7 or Tec or Blk or Map2k5 or Igf1r or Ntrk3 or Erbb2 or Lmtk3 or Epha2 or Abl2 or Dyrk3 or Epha5 or Egfr or Epha1 or Fer or Mertk or Ephb1 or Kit or Dyrk1a or Fgfr4 or Jak1 or Ddr2 or Mst1r or Lmtk2 or Syk or Ret or Axl or Spryd3 or Pbk or Ror2 or Ptk2 or Alk or Insr or Peak1 or Tnk1 or Clk2 or Erbb4 or Clk3 or Prag1 or Fes or Csf1r or Ephb3 or Lck or Epha10 or Ror1 or Ephb4 or Src or Ntrk1 or Ddr1 or Lyn | -
HMR_7618: Protein-Tyrosine-Phosphate Phosphohydrolase | h2o + protein tyrosine phosphate => phosphate + protein-tyrosine | cytosol | - | Mtmr3 or Ptprz1 or Ptpro or Cdkn3 or Ptprn2 or Dusp9 or Mtmr4 or Ptpn5 or Eya4 or Ptp4a2 or LOC100755361 or Dusp15 or Ssh2 or Dusp4 or Ptpre or Ptpn4 or LOC100757114 or Dusp18 or Dusp19 or Dusp2 or LOC100758361 or Ptpn20 or Dusp5 or Ptpn12 or Ptpn6 or Dusp22 or Cdc14b or Ubash3a or Ptprd or LOC100760949 or Ptpn1 or Dusp3 or Ptprg or Ptpn14 or Dusp26 or Ptprm or Ptprc or Ssh3 or LOC100762307 or Ptpn7 or Ptpn22 or Ptp4a1 or LOC100763249 or Dusp29 or Ptpmt1 or Pten or LOC100764354 or Dusp6 or Ptpn23 or Ptprr or Ptprh or Ptprb or Ptpn3 or Ptprj or Dusp7 or Cdc25b or Ptpn9 or LOC100766206 or Ptprf or Epm2a or Ptpru or Cdc25a or Dusp14 or Styxl2 or Dusp8 or LOC100768982 or Eya2 or Dusp1 or Ptpra or Pgp or Ptprs or Dusp11 or Ptpn11 or Dusp23 or Eya3 or Ptprt or Cdc14a or Eya1 or Ptp4a3 or Ssh1 or Ptpn18 or Cdc25c or Acp1 or Dusp10 or Ptprq or Dusp16 or Dusp12 or LOC103158664 or Ptpn2 or Ptpn21 or LOC113830718 or Dusp28 | -